Cardiolipin Biosynthesis CL(i-12:0/i-21:0/a-15:0/i-18:0)[rac] (SMP0529475)

Organism: Mus musculus
Category: Metabolite Pathway / Metabolic

Reactions among these elements
1. Dihydroxyacetone phosphate + NADH => Glycerol 3-phosphate + NAD; catalyst: Glycerol-3-phosphate dehydrogenase [NAD(+)], cytoplasmic (Gpd1)
2. Isododecanoyl-CoA + Glycerol 3-phosphate => Coenzyme A + LysoPA(i-12:0/0:0); catalyst: Glycerol-3-phosphate acyltransferase
3. LysoPA(i-12:0/0:0) + Isoheneicosanoyl-CoA => PA(i-12:0/i-21:0) + Coenzyme A; catalyst: 1-Acyl-sn-glycerol-3-phosphate acyltransferase epsilon
4. Cytidine triphosphate + PA(i-12:0/i-21:0) => Pyrophosphate + CDP-DG(i-12:0/i-21:0); catalyst: Phosphatidate cytidylyltransferase 2
5. CDP-DG(i-12:0/i-21:0) + Glycerol 3-phosphate => PGP(i-12:0/i-21:0) + Cytidine monophosphate; catalyst: CDP-diacylglycerol--glycerol-3-phosphate 3-phosphatidyltransferase, mitochondrial

Proteins
Glycerol-3-phosphate dehydrogenase [NAD(+)], cytoplasmic (Gpd1, P13707); 1-Acyl-sn-glycerol-3-phosphate acyltransferase epsilon (Agpat5, Q9D1E8); Phosphatidate cytidylyltransferase 2 (Cds2, Q99L43); CDP-diacylglycerol--glycerol-3-phosphate 3-phosphatidyltransferase, mitochondrial (Pgs1, Q8BHF7); Phosphatidylglycerophosphatase and protein-tyrosine phosphatase 1 (Ptpmt1, Q66GT5)

Metabolites
CDP-DG(a-15:0/i-18:0); CDP-DG(i-12:0/i-21:0); Cytidine monophosphate; Cytidine triphosphate; Dihydroxyacetone phosphate; Glycerol 3-phosphate; Isododecanoyl-CoA; Isoheneicosanoyl-CoA; LysoPA(i-12:0/0:0); NAD; NADH; PA(i-12:0/i-21:0); PG(16:0/16:0); PGP(i-12:0/i-21:0)

Summary
Cardiolipin (CL) is an important component of the inner mitochondrial membrane where it constitutes about 20% of the total lipid composition. It is essential for the optimal function of numerous enzymes that are involved in mitochondrial energy metabolism (Wikipedia). Cardiolipin biosynthesis occurs mainly in the mitochondria, but there also exists an alternative synthesis route for CDP-diacylglycerol that takes place in the endoplasmic reticulum. This second route may supplement this pathway. All membrane-localized enzymes are coloured dark green in the image. First, dihydroxyacetone phosphate (or glycerone phosphate) from glycolysis is used by the cytosolic enzyme glycerol-3-phosphate dehydrogenase [NAD(+)] to synthesize sn-glycerol 3-phosphate. Second, the mitochondrial outer membrane enzyme glycerol-3-phosphate acyltransferase esterifies an acyl-group to the sn-1 position of sn-glycerol 3-phosphate to form 1-acyl-sn-glycerol 3-phosphate (lysophosphatidic acid or LPA). Third, the enzyme 1-acyl-sn-glycerol-3-phosphate acyltransferase converts LPA into phosphatidic acid (PA or 1,2-diacyl-sn-glycerol 3-phosphate) by esterifying an acyl-group to the sn-2 position of the glycerol backbone. PA is then transferred to the inner mitochondrial membrane to continue cardiolipin synthesis. Fourth, magnesium-dependent phosphatidate cytidylyltransferase catalyzes the conversion of PA into CDP-diacylglycerol. Fifth, CDP-diacylglycerol--glycerol-3-phosphate 3-phosphatidyltransferase synthesizes phosphatidylglycerophosphate (PGP). Sixth, phosphatidylglycerophosphatase and protein-tyrosine phosphatase dephosphorylates PGP to form phosphatidylglycerol (PG). Last, cardiolipin synthase catalyzes the synthesis of cardiolipin by transferring a phosphatidyl group from a second CDP-diacylglycerol to PG. It requires a divalent metal cation cofactor.

References
PMID 3027100, PMID 3755721, PMID 3015943, PMID 1721057, PMID 16682971, PMID 16141072